AGORA2 Escherichia coli DEC8A: Glycerophospholipid metabolism (part 1 of 2)
Organism: Escherichia coli DEC8A
206 reactions and 79 genes.

1. 2-Acyl-1-(1-alkenyl)-sn-glycero-3-phosphate hydrolase
   2-Acyl-1-(1-Alkenyl)-Sn-Glycero-3-Phosphate + H2O ⇌ 1-Alkenyl-2-acylglycerol + 2 H+ + phosphate  (cytosol)
   Genes: WP_001344715.1

2. CDPcholine:1-alkenyl-2-acylglycerol cholinephosphotransferase
   1-Alkenyl-2-acylglycerol + CDPcholine ⇌ Choline plasmalogen + CMP + H+  (cytosol)
   Genes: WP_001297350.1

3. Acetyl-CoA:1-alkyl-sn-glycero-3-phosphate 2-O-acetyltransferase
   1-alkyl-sn-glycerol 3-phosphate(1-) + Acetyl-CoA + H+ ⇌ 2-Acetyl-1-alkyl-sn-glycero-3-phosphate + CoA  (cytosol)
   Genes: ECDEC8A_RS16260 or WP_000989414.1

4. 14-methyl-hexa-decanoyl-ACP[acyl-carrier-protein] transferase, EC 2.3.1.180
   14-methyl-hexa-decanoyl-ACP + CoA ⇌ acyl carrier protein + fa12coa,Anteiso-C17:0 CoA Anteisoheptadecanoyl-CoA  (cytosol)
   Genes: ECDEC8A_RS19670 or WP_000191374.1

5. 2-methylbutanoyl-CoA[acyl-carrier-protein] transferase, EC 2.3.1.180
   2-methylbutanoyl-CoA(4-) + acyl carrier protein ⇌ 2-methylbutanoyl-ACP,2-methylbutyryl-ACP + CoA  (cytosol)
   Genes: WP_000191374.1 or ECDEC8A_RS19670

6. 12-methyl-tetra-decanoyl-ACP[acyl-carrier-protein] transferase, EC 2.3.1.180
   12-methyl-tetra-decanoyl-ACP + CoA ⇌ acyl carrier protein + fa4coa,Anteiso-C15:0 CoA Anteisopentadecanoyl-CoA  (cytosol)
   Genes: WP_000191374.1 or ECDEC8A_RS19670

7. 2-methylpropionyl-CoA[acyl-carrier-protein] transferase, EC 2.3.1.180
   acyl carrier protein + isobutyryl-CoA(4-) ⇌ 2-methylpropionyl-ACP,isobutyryl-ACP + CoA  (cytosol)
   Genes: ECDEC8A_RS19670 or WP_000191374.1

8. 14-methyl-pentadecanoyl-ACP[acyl-carrier-protein] transferase, EC 2.3.1.180
   14-methyl-pentadecanoyl-ACP + CoA ⇌ acyl carrier protein + fa6coa,Iso-C16:0 CoA Isohexadecanoyl-CoA  (cytosol)
   Genes: WP_000191374.1 or ECDEC8A_RS19670

9. 15-methyl-hexa-decanoyl-ACP[acyl-carrier-protein] transferase, EC 2.3.1.180
   15-methyl-hexa-decanoyl-ACP + CoA ⇌ acyl carrier protein + fa11coa, Iso-C17:0 CoA Isoheptadecanoyl-CoA  (cytosol)
   Genes: WP_000191374.1 or ECDEC8A_RS19670

10. 13-methyl-tetra-decanoyl-ACP[acyl-carrier-protein] transferase, EC 2.3.1.180
   13-methyl-tetra-decanoyl-ACP + CoA ⇌ acyl carrier protein + fa3coa,Iso-C15:0 CoA Isopentadecanoyl-CoA  (cytosol)
   Genes: WP_000191374.1 or ECDEC8A_RS19670

11. 12-methyl-tridecanoyl-ACP[acyl-carrier-protein] transferase, EC 2.3.1.180
   12-methyl-tridecanoyl-ACP + CoA ⇌ acyl carrier protein + fa1coa,Iso-C14:0 CoA Isotetradecanoyl-CoA  (cytosol)
   Genes: ECDEC8A_RS19670 or WP_000191374.1

12. 3-methylbutanoyl-CoA[acyl-carrier-protein] transferase, EC 2.3.1.180
   acyl carrier protein + Isovaleryl-CoA ⇌ 3-methylbutanoyl-ACP,isovaleryl-ACP + CoA  (cytosol)
   Genes: ECDEC8A_RS19670 or WP_000191374.1

13. hexadecanoyl-ACP[acyl-carrier-protein] transferase, EC 2.3.1.180
   CoA + Palmitoyl-ACP (n-C16:0ACP) ⇌ acyl carrier protein + Palmitoyl-CoA (n-C16:0CoA)  (cytosol)
   Genes: ECDEC8A_RS19670 or WP_000191374.1

14. stearyl-ACP[acyl-carrier-protein] transferase, EC 2.3.1.180
   CoA + Octadecanoyl-ACP (n-C18:0ACP) ⇌ acyl carrier protein + Stearoyl-CoA (n-C18:0CoA)  (cytosol)
   Genes: WP_000191374.1 or ECDEC8A_RS19670

15. tetradecanoyl-ACP[acyl-carrier-protein] transferase, EC 2.3.1.180
   CoA + Myristoyl-ACP (n-C14:0ACP) ⇌ acyl carrier protein + Tetradecanoyl-CoA (n-C14:0CoA)  (cytosol)
   Genes: ECDEC8A_RS19670 or WP_000191374.1

16. myristoyl-1-acylglycerol-3-phosphate O-acyltransferase, EC 2.3.1.51
   1-tetradecanoyl-sn-glycerol 3-phosphate + Tetradecanoyl-CoA (n-C14:0CoA) → CoA + 1,2-ditetradecanoyl-sn-glycerol 3-phosphate  (cytosol)
   Genes: WP_000965712.1 or ECDEC8A_RS09795

17. CDP-diacylglycerol synthetase (n-C14:0), EC 2.7.7.41
   CTP + H+ + 1,2-ditetradecanoyl-sn-glycerol 3-phosphate → CDP-1,2-ditetradecanoylglycerol + Diphosphate  (cytosol)
   Genes: WP_000922447.1 or ECDEC8A_RS24680 or ECDEC8A_RS18005

18. CDP-Diacylglycerol pyrophostatase (n-C14:0), EC 3.6.1.26
   CDP-1,2-ditetradecanoylglycerol + H2O → CMP + 2 H+ + 1,2-ditetradecanoyl-sn-glycerol 3-phosphate  (cytosol)
   Genes: ECDEC8A_RS05285

19. Phosphatidylglycerol synthase (n-C14:0), EC 2.7.8.5
   CDP-1,2-ditetradecanoylglycerol + Glycerol 3-phosphate → CMP + H+ + Phosphatidylglycerophosphate (ditetradecanoyl, n-C14:0)  (cytosol)
   Genes: WP_001160187.1 or ECDEC8A_RS18010 or ECDEC8A_RS15435

20. phosphatidylglycerol phosphate phosphatase (n-C14:0), EC 3.1.3.27
   H2O + Phosphatidylglycerophosphate (ditetradecanoyl, n-C14:0) → Phosphatidylglycerol (ditetradecanoyl, n-C14:0) + phosphate  (cytosol)
   Genes: (WP_000154055.1 or ECDEC8A_RS23070) or (WP_001256539.1 or ECDEC8A_RS18650)

21. myristoyl-cardiolipin synthase, EC 2.7.8.-
   2 Phosphatidylglycerol (ditetradecanoyl, n-C14:0) ⇌ cardiolipin (tetratetradecanoyl, n-C14:0) + Glycerol  (cytosol)
   Genes: ECDEC8A_RS21325 or ECDEC8A_RS19015

22. palmitoyl-cardiolipin synthase, EC 2.7.8.-
   2 Phosphatidylglycerol (dihexadecanoyl, n-C16:0) ⇌ cardiolipin (tetrahexadecanoyl, n-C16:0) + Glycerol  (cytosol)
   Genes: ECDEC8A_RS19015 or ECDEC8A_RS21325

23. stearoyl-cardiolipin synthase, EC 2.7.8.-
   2 Phosphatidylglycerol (dioctadecanoyl, n-C18:0) ⇌ cardiolipin (tetraoctadecanoyl, n-C18:0) + Glycerol  (cytosol)
   Genes: ECDEC8A_RS21325 or ECDEC8A_RS19015

24. anteisopentadecanoyl-cardiolipin synthase, EC 2.7.8.-
   2 Phosphatidylglycerol (12-methyl-tetradecanoyl, anteiso-C15) ⇌ cardiolipin (12-methyl-tetradecanoyl, anteiso-C15) + Glycerol  (cytosol)
   Genes: ECDEC8A_RS19015 or ECDEC8A_RS21325

25. anteisoheptadecanoyl-cardiolipin synthase, EC 2.7.8.-
   2 Phosphatidylglycerol (14-methyl-hexadecanoyl, anteiso-C17) ⇌ cardiolipin (14-methyl-hexadecanoyl, anteiso-C17) + Glycerol  (cytosol)
   Genes: ECDEC8A_RS21325 or ECDEC8A_RS19015

26. isotetradecanoyl-cardiolipin synthase, EC 2.7.8.-
   2 Phosphatidylglycerol (12-methyltridecanoyl, iso-C14) ⇌ cardiolipin (12-methyl-tridecanoyl, iso-C14) + Glycerol  (cytosol)
   Genes: ECDEC8A_RS21325 or ECDEC8A_RS19015

27. isopentadecanoyl-cardiolipin synthase, EC 2.7.8.-
   2 Phosphatidylglycerol (13-methyltetradecanoyl, iso-C15) ⇌ cardiolipin (13-methyl-tetradecanoyl, iso-C15) + Glycerol  (cytosol)
   Genes: ECDEC8A_RS19015 or ECDEC8A_RS21325

28. isohexadecanoyl-cardiolipin synthase, EC 2.7.8.-
   2 Phosphatidylglycerol (14-methylpentadecanoyl, iso-C16) ⇌ cardiolipin (14-methyl-pentadecanoyl, iso-C16) + Glycerol  (cytosol)
   Genes: ECDEC8A_RS19015 or ECDEC8A_RS21325

29. isoheptadecanoyl-cardiolipin synthase, EC 2.7.8.-
   2 Phosphatidylglycerol (15-methyl-hexadecanoyl, iso-C17) ⇌ cardiolipin (15-methyl-hexadecanoyl, iso-C17) + Glycerol  (cytosol)
   Genes: ECDEC8A_RS21325 or ECDEC8A_RS19015

30. Glycerol dehydrogenase, EC 1.1.1.6
   Glycerol + NAD+ → glycerone + H+ + NADH  (cytosol)
   Genes: (WP_000374004.1 or ECDEC8A_RS05135 or ECDEC8A_RS22200) or (ECDEC8A_RS05135 or ECDEC8A_RS22200 or WP_000374004.1)

31. Glycerol Kinase, EC 2.7.1.30
   ATP + Glycerol → ADP + Glycerol 3-phosphate + H+  (cytosol)
   Genes: ECDEC8A_RS05245 or WP_029208390.1

32. glycerol-3-phosphate acyltransferase (C12:0), EC 2.3.1.15
   Dodecanoyl-ACP (n-C12:0ACP) + Glycerol 3-phosphate → 1-acyl-sn-glycerol 3-phosphate(2-) + acyl carrier protein  (cytosol)
   Genes: (WP_001272796.1 or ECDEC8A_RS01170) or (ECDEC8A_RS19680 and ECDEC8A_RS09625)

33. 1-tetradecanoyl-sn-glycerol 3-phosphate O-acyltransferase (n-C12:0), EC 2.3.1.51
   1-acyl-sn-glycerol 3-phosphate(2-) + Dodecanoyl-ACP (n-C12:0ACP) → acyl carrier protein + 1,2-didodecanoyl-sn-glycerol 3-phosphate  (cytosol)
   Genes: WP_000965712.1 or ECDEC8A_RS09795

34. CDP-diacylglycerol synthetase (n-C12:0), EC 2.7.7.41
   CTP + H+ + 1,2-didodecanoyl-sn-glycerol 3-phosphate → CDP-1,2-didodecanoylglycerol + Diphosphate  (cytosol)
   Genes: ECDEC8A_RS18005 or ECDEC8A_RS24680 or WP_000922447.1

35. CDP-Diacylglycerol pyrophostatase (n-C12:0), EC 3.6.1.26
   CDP-1,2-didodecanoylglycerol + H2O → CMP + 2 H+ + 1,2-didodecanoyl-sn-glycerol 3-phosphate  (cytosol)
   Genes: ECDEC8A_RS05285

36. Phosphatidylglycerol synthase (n-C12:0), EC 2.7.8.5
   CDP-1,2-didodecanoylglycerol + Glycerol 3-phosphate → CMP + H+ + Phosphatidylglycerophosphate (didodecanoyl, n-C12:0)  (cytosol)
   Genes: WP_001160187.1 or ECDEC8A_RS18010 or ECDEC8A_RS15435

37. phosphatidylglycerol phosphate phosphatase (n-C14:0), EC 3.1.3.27
   H2O + Phosphatidylglycerophosphate (didodecanoyl, n-C12:0) → Phosphatidylglycerol (didodecanoyl, n-C12:0) + phosphate  (cytosol)
   Genes: (WP_000154055.1 or ECDEC8A_RS23070) or (ECDEC8A_RS18650 or WP_001256539.1)

38. Phosphatidylserine syntase (n-C12:0), EC 2.7.8.8
   CDP-1,2-didodecanoylglycerol + L-serine → CMP + H+ + phosphatidylserine (didodecanoyl, n-C12:0)  (cytosol)
   Genes: ECDEC8A_RS12090

39. Phosphatidylserine decarboxylase (n-C12:0), EC 4.1.1.65
   H+ + phosphatidylserine (didodecanoyl, n-C12:0) → CO2 + phosphatidylethanolamine (didodecanoyl, n-C12:0)  (cytosol)
   Genes: ECDEC8A_RS03965

40. Lysophospholipase L1 (2-acylglycerophosphotidate, n-C12:0), EC 3.1.1.5
   1-acyl-sn-glycerol 3-phosphate(2-) + H2O → laurate + Glycerol 3-phosphate + H+  (cytosol)
   Genes: ECDEC8A_RS05760 or WP_000487654.1

41. glycerol-3-phosphate acyltransferase (C14:0), EC 2.3.1.15
   Glycerol 3-phosphate + Myristoyl-ACP (n-C14:0ACP) → 1-tetradecanoyl-sn-glycerol 3-phosphate + acyl carrier protein  (cytosol)
   Genes: (WP_001272796.1 or ECDEC8A_RS01170) or (ECDEC8A_RS09625 and ECDEC8A_RS19680)

42. 1-tetradecanoyl-sn-glycerol 3-phosphate O-acyltransferase (n-C14:0), EC 2.3.1.51
   1-tetradecanoyl-sn-glycerol 3-phosphate + Myristoyl-ACP (n-C14:0ACP) → acyl carrier protein + 1,2-ditetradecanoyl-sn-glycerol 3-phosphate  (cytosol)
   Genes: WP_000965712.1 or ECDEC8A_RS09795

43. Lysophospholipase L1 (2-acylglycerophosphotidate, n-C14:0), EC 3.1.1.5
   1-tetradecanoyl-sn-glycerol 3-phosphate + H2O → Glycerol 3-phosphate + H+ + tetradecanoate (n-C14:0)  (cytosol)
   Genes: ECDEC8A_RS05760 or WP_000487654.1

44. glycerol-3-phosphate acyltransferase (C14:1), EC 2.3.1.15
   Glycerol 3-phosphate + cis-tetradec-7-enoyl-[acyl-carrier protein] (n-C14:1) → 1-tetradec-7-enoyl-sn-glycerol 3-phosphate + acyl carrier protein  (cytosol)
   Genes: (ECDEC8A_RS01170 or WP_001272796.1) or (ECDEC8A_RS09625 and ECDEC8A_RS19680)

45. 1-tetradec-7-enoyl-sn-glycerol 3-phosphate O-acyltransferase (n-C14:1), EC 2.3.1.51
   1-tetradec-7-enoyl-sn-glycerol 3-phosphate + cis-tetradec-7-enoyl-[acyl-carrier protein] (n-C14:1) → acyl carrier protein + 1,2-ditetradec-7-enoyl-sn-glycerol 3-phosphate  (cytosol)
   Genes: WP_000965712.1 or ECDEC8A_RS09795

46. CDP-diacylglycerol synthetase (n-C14:1), EC 2.7.7.41
   CTP + H+ + 1,2-ditetradec-7-enoyl-sn-glycerol 3-phosphate → CDP-1,2-ditetradec-7-enoylglycerol + Diphosphate  (cytosol)
   Genes: ECDEC8A_RS18005 or WP_000922447.1 or ECDEC8A_RS24680

47. CDP-Diacylglycerol pyrophostatase (n-C14:1), EC 3.6.1.26
   CDP-1,2-ditetradec-7-enoylglycerol + H2O → CMP + 2 H+ + 1,2-ditetradec-7-enoyl-sn-glycerol 3-phosphate  (cytosol)
   Genes: ECDEC8A_RS05285

48. Phosphatidylglycerol synthase (n-C14:1), EC 2.7.8.5
   CDP-1,2-ditetradec-7-enoylglycerol + Glycerol 3-phosphate → CMP + H+ + Phosphatidylglycerophosphate (ditetradec-7-enoyl, n-C14:1)  (cytosol)
   Genes: ECDEC8A_RS18010 or ECDEC8A_RS15435 or WP_001160187.1

49. phosphatidylglycerol phosphate phosphatase (n-C14:1), EC 3.1.3.27
   H2O + Phosphatidylglycerophosphate (ditetradec-7-enoyl, n-C14:1) → Phosphatidylglycerol (ditetradec-7-enoyl, n-C14:1) + phosphate  (cytosol)
   Genes: (WP_000154055.1 or ECDEC8A_RS23070) or (WP_001256539.1 or ECDEC8A_RS18650)

50. Phosphatidylserine syntase (n-C14:1), EC 2.7.8.8
   CDP-1,2-ditetradec-7-enoylglycerol + L-serine → CMP + H+ + phosphatidylserine (ditetradec-7-enoyl, n-C14:1)  (cytosol)
   Genes: ECDEC8A_RS12090

51. Phosphatidylserine decarboxylase (n-C14:1), EC 4.1.1.65
   H+ + phosphatidylserine (ditetradec-7-enoyl, n-C14:1) → CO2 + phosphatidylethanolamine (ditetradec-7-enoyl, n-C14:1)  (cytosol)
   Genes: ECDEC8A_RS03965

52. Lysophospholipase L1 (2-acylglycerophosphotidate, n-C14:1), EC 3.1.1.5
   1-tetradec-7-enoyl-sn-glycerol 3-phosphate + H2O → Glycerol 3-phosphate + H+ + tetradecenoate (n-C14:1)  (cytosol)
   Genes: ECDEC8A_RS05760 or WP_000487654.1

53. glycerol-3-phosphate acyltransferase (C16:0), EC 2.3.1.15
   Glycerol 3-phosphate + Palmitoyl-ACP (n-C16:0ACP) → 1-hexadecanoyl-sn-glycerol 3-phosphate + acyl carrier protein  (cytosol)
   Genes: (WP_001272796.1 or ECDEC8A_RS01170) or (ECDEC8A_RS19680 and ECDEC8A_RS09625)

54. palmitoyl-1-acylglycerol-3-phosphate O-acyltransferase, EC 2.3.1.51
   1-hexadecanoyl-sn-glycerol 3-phosphate + Palmitoyl-CoA (n-C16:0CoA) → CoA + 1,2-dihexadecanoyl-sn-glycerol 3-phosphate  (cytosol)
   Genes: ECDEC8A_RS09795 or WP_000965712.1

55. CDP-diacylglycerol synthetase (n-C16:0), EC 2.7.7.41
   CTP + H+ + 1,2-dihexadecanoyl-sn-glycerol 3-phosphate → CDP-1,2-dihexadecanoylglycerol + Diphosphate  (cytosol)
   Genes: ECDEC8A_RS18005 or WP_000922447.1 or ECDEC8A_RS24680

56. CDP-Diacylglycerol pyrophostatase (n-C16:0), EC 3.6.1.26
   CDP-1,2-dihexadecanoylglycerol + H2O → CMP + 2 H+ + 1,2-dihexadecanoyl-sn-glycerol 3-phosphate  (cytosol)
   Genes: ECDEC8A_RS05285

57. Phosphatidylglycerol synthase (n-C16:0), EC 2.7.8.5
   CDP-1,2-dihexadecanoylglycerol + Glycerol 3-phosphate → CMP + H+ + Phosphatidylglycerophosphate (dihexadecanoyl, n-C16:0)  (cytosol)
   Genes: ECDEC8A_RS18010 or ECDEC8A_RS15435 or WP_001160187.1

58. phosphatidylglycerol phosphate phosphatase (n-C16:0), EC 3.1.3.27
   H2O + Phosphatidylglycerophosphate (dihexadecanoyl, n-C16:0) → Phosphatidylglycerol (dihexadecanoyl, n-C16:0) + phosphate  (cytosol)
   Genes: (ECDEC8A_RS23070 or WP_000154055.1) or (ECDEC8A_RS18650 or WP_001256539.1)

59. Phosphatidylserine syntase (n-C16:0), EC 2.7.8.8
   CDP-1,2-dihexadecanoylglycerol + L-serine → CMP + H+ + phosphatidylserine (dihexadecanoyl, n-C16:0)  (cytosol)
   Genes: ECDEC8A_RS12090

60. Phosphatidylserine decarboxylase (n-C16:0), EC 4.1.1.65
   H+ + phosphatidylserine (dihexadecanoyl, n-C16:0) → CO2 + phosphatidylethanolamine (dihexadecanoyl, n-C16:0)  (cytosol)
   Genes: ECDEC8A_RS03965

61. 1-hexadecanoyl-sn-glycerol 3-phosphate O-acyltransferase (n-C16:0), EC 2.3.1.51
   1-hexadecanoyl-sn-glycerol 3-phosphate + Palmitoyl-ACP (n-C16:0ACP) → acyl carrier protein + 1,2-dihexadecanoyl-sn-glycerol 3-phosphate  (cytosol)
   Genes: WP_000965712.1 or ECDEC8A_RS09795

62. Lysophospholipase L1 (2-acylglycerophosphotidate, n-C16:0), EC 3.1.1.5
   1-hexadecanoyl-sn-glycerol 3-phosphate + H2O → Glycerol 3-phosphate + H+ + Hexadecanoate (n-C16:0)  (cytosol)
   Genes: ECDEC8A_RS05760 or WP_000487654.1

63. glycerol-3-phosphate acyltransferase (C16:1), EC 2.3.1.15
   Glycerol 3-phosphate + cis-hexadec-9-enoyl-[acyl-carrier protein] (n-C16:1) → 1-hexadec-9-enoyl-sn-glycerol 3-phosphate + acyl carrier protein  (cytosol)
   Genes: (WP_001272796.1 or ECDEC8A_RS01170) or (ECDEC8A_RS09625 and ECDEC8A_RS19680)

64. 1-hexadec-7-enoyl-sn-glycerol 3-phosphate O-acyltransferase (n-C16:1), EC 2.3.1.51
   1-hexadec-9-enoyl-sn-glycerol 3-phosphate + cis-hexadec-9-enoyl-[acyl-carrier protein] (n-C16:1) → acyl carrier protein + 1,2-dihexadec-9-enoyl-sn-glycerol 3-phosphate  (cytosol)
   Genes: ECDEC8A_RS09795 or WP_000965712.1

65. CDP-diacylglycerol synthetase (n-C16:1), EC 2.7.7.41
   CTP + H+ + 1,2-dihexadec-9-enoyl-sn-glycerol 3-phosphate → CDP-1,2-dihexadec-9-enoylglycerol + Diphosphate  (cytosol)
   Genes: ECDEC8A_RS24680 or WP_000922447.1 or ECDEC8A_RS18005

66. CDP-Diacylglycerol pyrophostatase (n-C16:1), EC 3.6.1.26
   CDP-1,2-dihexadec-9-enoylglycerol + H2O → CMP + 2 H+ + 1,2-dihexadec-9-enoyl-sn-glycerol 3-phosphate  (cytosol)
   Genes: ECDEC8A_RS05285

67. Phosphatidylglycerol synthase (n-C16:1), EC 2.7.8.5
   CDP-1,2-dihexadec-9-enoylglycerol + Glycerol 3-phosphate → CMP + H+ + Phosphatidylglycerophosphate (dihexadec-9-enoyl, n-C16:1)  (cytosol)
   Genes: ECDEC8A_RS15435 or ECDEC8A_RS18010 or WP_001160187.1

68. phosphatidylglycerol phosphate phosphatase (n-C16:1), EC 3.1.3.27
   H2O + Phosphatidylglycerophosphate (dihexadec-9-enoyl, n-C16:1) → Phosphatidylglycerol (dihexadec-9-enoyl, n-C16:1) + phosphate  (cytosol)
   Genes: (ECDEC8A_RS23070 or WP_000154055.1) or (WP_001256539.1 or ECDEC8A_RS18650)

69. Phosphatidylserine syntase (n-C16:1), EC 2.7.8.8
   CDP-1,2-dihexadec-9-enoylglycerol + L-serine → CMP + H+ + phosphatidylserine (dihexadec-9-enoyl, n-C16:1)  (cytosol)
   Genes: ECDEC8A_RS12090

70. Phosphatidylserine decarboxylase (n-C16:1), EC 4.1.1.65
   H+ + phosphatidylserine (dihexadec-9-enoyl, n-C16:1) → CO2 + phosphatidylethanolamine (dihexadec-9enoyl, n-C16:1)  (cytosol)
   Genes: ECDEC8A_RS03965

71. Lysophospholipase L1 (2-acylglycerophosphotidate, n-C16:1), EC 3.1.1.5
   1-hexadec-9-enoyl-sn-glycerol 3-phosphate + H2O → Glycerol 3-phosphate + H+ + Hexadecenoate (n-C16:1)  (cytosol)
   Genes: ECDEC8A_RS05760 or WP_000487654.1

72. glycerol-3-phosphate acyltransferase (C18:0), EC 2.3.1.15
   Glycerol 3-phosphate + Octadecanoyl-ACP (n-C18:0ACP) → 1-octadecanoyl-sn-glycerol 3-phosphate + acyl carrier protein  (cytosol)
   Genes: (WP_001272796.1 or ECDEC8A_RS01170) or (ECDEC8A_RS19680 and ECDEC8A_RS09625)

73. stearoyl-1-acylglycerol-3-phosphate O-acyltransferase, EC 2.3.1.51
   1-octadecanoyl-sn-glycerol 3-phosphate + Stearoyl-CoA (n-C18:0CoA) → CoA + 1,2-dioctadecanoyl-sn-glycerol 3-phosphate  (cytosol)
   Genes: ECDEC8A_RS09795 or WP_000965712.1

74. CDP-diacylglycerol synthetase (n-C18:0), EC 2.7.7.41
   CTP + H+ + 1,2-dioctadecanoyl-sn-glycerol 3-phosphate → CDP-1,2-dioctadecanoylglycerol + Diphosphate  (cytosol)
   Genes: ECDEC8A_RS24680 or WP_000922447.1 or ECDEC8A_RS18005

75. CDP-Diacylglycerol pyrophostatase (n-C18:0), EC 3.6.1.26
   CDP-1,2-dioctadecanoylglycerol + H2O → CMP + 2 H+ + 1,2-dioctadecanoyl-sn-glycerol 3-phosphate  (cytosol)
   Genes: ECDEC8A_RS05285

76. Phosphatidylglycerol synthase (n-C18:0), EC 2.7.8.5
   CDP-1,2-dioctadecanoylglycerol + Glycerol 3-phosphate → CMP + H+ + Phosphatidylglycerophosphate (dioctadecanoyl, n-C18:0)  (cytosol)
   Genes: WP_001160187.1 or ECDEC8A_RS15435 or ECDEC8A_RS18010

77. phosphatidylglycerol phosphate phosphatase (n-C18:0), EC 3.1.3.27
   H2O + Phosphatidylglycerophosphate (dioctadecanoyl, n-C18:0) → Phosphatidylglycerol (dioctadecanoyl, n-C18:0) + phosphate  (cytosol)
   Genes: (ECDEC8A_RS23070 or WP_000154055.1) or (WP_001256539.1 or ECDEC8A_RS18650)

78. Phosphatidylserine syntase (n-C18:0), EC 2.7.8.8
   CDP-1,2-dioctadecanoylglycerol + L-serine → CMP + H+ + phosphatidylserine (dioctadecanoyl, n-C18:0)  (cytosol)
   Genes: ECDEC8A_RS12090

79. Phosphatidylserine decarboxylase (n-C18:0), EC 4.1.1.65
   H+ + phosphatidylserine (dioctadecanoyl, n-C18:0) → CO2 + phosphatidylethanolamine (dioctadecanoyl, n-C18:0)  (cytosol)
   Genes: ECDEC8A_RS03965

80. 1-octadecanoyl-sn-glycerol 3-phosphate O-acyltransferase (n-C18:0), EC 2.3.1.51
   1-octadecanoyl-sn-glycerol 3-phosphate + Octadecanoyl-ACP (n-C18:0ACP) → acyl carrier protein + 1,2-dioctadecanoyl-sn-glycerol 3-phosphate  (cytosol)
   Genes: WP_000965712.1 or ECDEC8A_RS09795

81. Lysophospholipase L1 (2-acylglycerophosphotidate, n-C18:0), EC 3.1.1.5
   1-octadecanoyl-sn-glycerol 3-phosphate + H2O → Glycerol 3-phosphate + H+ + octadecanoate (n-C18:0)  (cytosol)
   Genes: WP_000487654.1 or ECDEC8A_RS05760

82. glycerol-3-phosphate acyltransferase (C18:1), EC 2.3.1.15
   Glycerol 3-phosphate + cis-octadec-11-enoyl-[acyl-carrier protein] (n-C18:1) → 1-octadec-11-enoyl-sn-glycerol 3-phosphate + acyl carrier protein  (cytosol)
   Genes: (WP_001272796.1 or ECDEC8A_RS01170) or (ECDEC8A_RS19680 and ECDEC8A_RS09625)

83. 1-octadec-7-enoyl-sn-glycerol 3-phosphate O-acyltransferase (n-C18:1), EC 2.3.1.51
   1-octadec-11-enoyl-sn-glycerol 3-phosphate + cis-octadec-11-enoyl-[acyl-carrier protein] (n-C18:1) → acyl carrier protein + 1,2-dioctadec-11-enoyl-sn-glycerol 3-phosphate  (cytosol)
   Genes: WP_000965712.1 or ECDEC8A_RS09795

84. CDP-diacylglycerol synthetase (n-C18:1), EC 2.7.7.41
   CTP + H+ + 1,2-dioctadec-11-enoyl-sn-glycerol 3-phosphate → CDP-1,2-dioctadec-11-enoylglycerol + Diphosphate  (cytosol)
   Genes: ECDEC8A_RS18005 or WP_000922447.1 or ECDEC8A_RS24680

85. CDP-Diacylglycerol pyrophostatase (n-C18:1), EC 3.6.1.26
   CDP-1,2-dioctadec-11-enoylglycerol + H2O → CMP + 2 H+ + 1,2-dioctadec-11-enoyl-sn-glycerol 3-phosphate  (cytosol)
   Genes: ECDEC8A_RS05285

86. Phosphatidylglycerol synthase (n-C18:1), EC 2.7.8.5
   CDP-1,2-dioctadec-11-enoylglycerol + Glycerol 3-phosphate → CMP + H+ + Phosphatidylglycerophosphate (dioctadec-11-enoyl, n-C18:1)  (cytosol)
   Genes: WP_001160187.1 or ECDEC8A_RS18010 or ECDEC8A_RS15435

87. phosphatidylglycerol phosphate phosphatase (n-C18:1), EC 3.1.3.27
   H2O + Phosphatidylglycerophosphate (dioctadec-11-enoyl, n-C18:1) → Phosphatidylglycerol (dioctadec-11-enoyl, n-C18:1) + phosphate  (cytosol)
   Genes: (ECDEC8A_RS23070 or WP_000154055.1) or (ECDEC8A_RS18650 or WP_001256539.1)

88. Phosphatidylserine syntase (n-C18:1), EC 2.7.8.8
   CDP-1,2-dioctadec-11-enoylglycerol + L-serine → CMP + H+ + phosphatidylserine (dioctadec-11-enoyl, n-C18:1)  (cytosol)
   Genes: ECDEC8A_RS12090

89. Phosphatidylserine decarboxylase (n-C18:1), EC 4.1.1.65
   H+ + phosphatidylserine (dioctadec-11-enoyl, n-C18:1) → CO2 + phosphatidylethanolamine (dioctadec-11-enoyl, n-C18:1)  (cytosol)
   Genes: ECDEC8A_RS03965

90. Lysophospholipase L1 (2-acylglycerophosphotidate, n-C18:1), EC 3.1.1.5
   1-octadec-11-enoyl-sn-glycerol 3-phosphate + H2O → Glycerol 3-phosphate + H+ + octadecenoate (n-C18:1)  (cytosol)
   Genes: ECDEC8A_RS05760 or WP_000487654.1

91. anteisopentadecanoyl-glycerol-3-phosphate O-acyltransferase, EC 2.3.1.15
   fa4coa,Anteiso-C15:0 CoA Anteisopentadecanoyl-CoA + Glycerol 3-phosphate + H+ → 1-anteisopentadecanoyl-sn-glycerol 3-phosphate (12-methyl-tetradecanoyl, anteiso-C15) + CoA  (cytosol)
   Genes: (WP_001272796.1 or ECDEC8A_RS01170) or (ECDEC8A_RS19680 and ECDEC8A_RS09625)

92. anteisopentadecanoyl-1-acylglycerol-3-phosphate O-acyltransferase, EC 2.3.1.51
   1-anteisopentadecanoyl-sn-glycerol 3-phosphate (12-methyl-tetradecanoyl, anteiso-C15) + fa4coa,Anteiso-C15:0 CoA Anteisopentadecanoyl-CoA → CoA + H+ + 1,2-dianteisopentadecanoyl-sn-glycerol 3-phosphate (12-methyl-tetradecanoyl, anteiso-C15)  (cytosol)
   Genes: WP_000965712.1 or ECDEC8A_RS09795

93. anteisopentadecanoyl-phosphatidate cytidylyltransferase, EC 2.7.7.41
   CTP + H+ + 1,2-dianteisopentadecanoyl-sn-glycerol 3-phosphate (12-methyl-tetradecanoyl, anteiso-C15) → CDP-1,2-dianteisopentadecanoylglycerol (12-methyl-tetradecanoyl, anteiso-C15) + Diphosphate  (cytosol)
   Genes: WP_000922447.1 or ECDEC8A_RS24680 or ECDEC8A_RS18005

94. anteisopentadecanoyl-CDPdiacylglycerolsn-glycerol-3-phosphate 3-phosphatidyltransferase, EC 2.7.8.5
   CDP-1,2-dianteisopentadecanoylglycerol (12-methyl-tetradecanoyl, anteiso-C15) + Glycerol 3-phosphate → CMP + H+ + Phosphatidylglycerophosphate (12-methyl-tetradecanoyl, anteiso-C15)  (cytosol)
   Genes: ECDEC8A_RS15435 or ECDEC8A_RS18010 or WP_001160187.1

95. anteisopentadecanoyl-Phosphatidylglycerophosphate phosphohydrolase, EC 3.1.3.27
   H2O + Phosphatidylglycerophosphate (12-methyl-tetradecanoyl, anteiso-C15) → Phosphatidylglycerol (12-methyl-tetradecanoyl, anteiso-C15) + phosphate  (cytosol)
   Genes: (ECDEC8A_RS23070 or WP_000154055.1) or (ECDEC8A_RS18650 or WP_001256539.1)

96. anteisopentadecanoyl-CDPdiacylglycerol-serine O-phosphatidyltransferase, EC 2.7.8.8
   CDP-1,2-dianteisopentadecanoylglycerol (12-methyl-tetradecanoyl, anteiso-C15) + L-serine → CMP + H+ + Phosphatidylserine (12-methyl-tetradecanoyl, anteiso-C15)  (cytosol)
   Genes: ECDEC8A_RS12090

97. anteisopentadecanoyl-phosphatidylserine decarboxylase, EC 4.1.1.65
   H+ + Phosphatidylserine (12-methyl-tetradecanoyl, anteiso-C15) → CO2 + Phosphatidylethanolamine (12-methyl-tetradecanoyl, anteiso-C15)  (cytosol)
   Genes: ECDEC8A_RS03965

98. anteisoheptadecanoyl-glycerol-3-phosphate O-acyltransferase, EC 2.3.1.15
   fa12coa,Anteiso-C17:0 CoA Anteisoheptadecanoyl-CoA + Glycerol 3-phosphate → 1-anteisoheptadecanoyl-sn-glycerol 3-phosphate (14-methyl-hexadecanoyl, anteiso-C17) + CoA  (cytosol)
   Genes: (ECDEC8A_RS01170 or WP_001272796.1) or (ECDEC8A_RS19680 and ECDEC8A_RS09625)

99. anteisoheptadecanoyl-1-acylglycerol-3-phosphate O-acyltransferase, EC 2.3.1.51
   1-anteisoheptadecanoyl-sn-glycerol 3-phosphate (14-methyl-hexadecanoyl, anteiso-C17) + fa12coa,Anteiso-C17:0 CoA Anteisoheptadecanoyl-CoA → CoA + 1,2-dianteisoheptadecanoyl-sn-glycerol 3-phosphate (14-methyl-hexadecanoyl, anteiso-C17)  (cytosol)
   Genes: WP_000965712.1 or ECDEC8A_RS09795

100. anteisoheptadecanoyl-phosphatidate cytidylyltransferase, EC 2.7.7.41
   CTP + H+ + 1,2-dianteisoheptadecanoyl-sn-glycerol 3-phosphate (14-methyl-hexadecanoyl, anteiso-C17) → CDP-1,2-dianteisoheptadecanoylglycerol (14-methyl-hexadecanoyl, anteiso-C17) + Diphosphate  (cytosol)
   Genes: ECDEC8A_RS18005 or WP_000922447.1 or ECDEC8A_RS24680

101. anteisoheptadecanoyl-CDPdiacylglycerolsn-glycerol-3-phosphate 3-phosphatidyltransferase, EC 2.7.8.5
   CDP-1,2-dianteisoheptadecanoylglycerol (14-methyl-hexadecanoyl, anteiso-C17) + Glycerol 3-phosphate → CMP + H+ + Phosphatidylglycerophosphate (14-methyl-hexadecanoyl, anteiso-C17)  (cytosol)
   Genes: ECDEC8A_RS18010 or ECDEC8A_RS15435 or WP_001160187.1

102. anteisoheptadecanoyl-Phosphatidylglycerophosphate phosphohydrolase, EC 3.1.3.27
   H2O + Phosphatidylglycerophosphate (14-methyl-hexadecanoyl, anteiso-C17) → Phosphatidylglycerol (14-methyl-hexadecanoyl, anteiso-C17) + phosphate  (cytosol)
   Genes: (ECDEC8A_RS23070 or WP_000154055.1) or (ECDEC8A_RS18650 or WP_001256539.1)

103. anteisoheptadecanoyl-CDPdiacylglycerol-serine O-phosphatidyltransferase, EC 2.7.8.8
   CDP-1,2-dianteisoheptadecanoylglycerol (14-methyl-hexadecanoyl, anteiso-C17) + L-serine → CMP + H+ + Phosphatidylserine (14-methyl-hexadecanoyl, anteiso-C17)  (cytosol)
   Genes: ECDEC8A_RS12090

104. anteisoheptadecanoyl-phosphatidylserine decarboxylase, EC 4.1.1.65
   H+ + Phosphatidylserine (14-methyl-hexadecanoyl, anteiso-C17) → CO2 + Phosphatidylethanolamine (14-methyl-hexadecanoyl, anteiso-C17)  (cytosol)
   Genes: ECDEC8A_RS03965

105. isotetradecanoyl-glycerol-3-phosphate O-acyltransferase, EC 2.3.1.15
   Glycerol 3-phosphate + H+ + fa1coa,Iso-C14:0 CoA Isotetradecanoyl-CoA → 1-isotetradecanoyl-sn-glycerol 3-phosphate (12-methyl-tridecanoyl, iso-C14) + CoA  (cytosol)
   Genes: (ECDEC8A_RS01170 or WP_001272796.1) or (ECDEC8A_RS09625 and ECDEC8A_RS19680)